One subsystem of acIB2_SEED_model (celawson87/reverseEcology), a genome-scale metabolic model of an organism or community that the file does not name: 3 reactions and 4 genes.
The model file names no subsystems; reactions are grouped by the subsystem or pathway that their identifiers have in BiGG, VMH, KEGG or MetaCyc, so a group may be only a fragment of its pathway.

reaction | equation | compartment | EC | gene rule | PMID
5-methyltetrahydrofolate:NADP+ oxidoreductase | NADP + 5-Methyltetrahydrofolate <-> H+ + 5-10-Methylenetetrahydrofolate + NADPH | cytosol_0 | 1.7.99.5 | acIB2-FNE-F8_CDS_3175 or acIB2-FNE-F8_CDS_2177 or acIB2-FNE-F8_CDS_2999 | -
5-methyltetrahydrofolate:NAD+ oxidoreductase | 5-Methyltetrahydrofolate + NAD <-> H+ + NADH + 5-10-Methylenetetrahydrofolate | cytosol_0 | 1.5.1.20 | acIB2-FNE-F8_CDS_3175 or acIB2-FNE-F8_CDS_2177 or acIB2-FNE-F8_CDS_2999 | -
5-Formyltetrahydrofolate cyclo-ligase (ADP-forming) | ATP + 5-Formyltetrahydrofolate -> 5-10-Methenyltetrahydrofolate + Phosphate + ADP | cytosol_0 | 6.3.3.2 | acIB2-FNE-F8_CDS_3910 | -

Subsystem: One carbon pool by folate